Penicillin and cephalosporin biosynthesis in Bacillus thuringiensis (strain BMB171)
Subsystem of Path2Models BMID000000141257, a genome-scale metabolic model of Bacillus thuringiensis (strain BMB171). It holds 2 reactions and 4 genes.
The model assigns no subsystems; reactions are grouped by the KEGG pathway of their KEGG reaction, so a group may be only a fragment of its pathway. Arrows are two-way because the pipeline did not curate directions.

1. Penicillin amidohydrolase, EC 3.5.1.11
   H2O + penicillin ⇌ 6-aminopenicillanic acid zwitterion + fatty acid anion  (intracellular)
   Genes: BMB171_C2926 or MetaCyc_GJBQ_3041_MONOMER

2. Penicillin hydrolase, EC 3.5.2.6
   H2O + penicillin ⇌ penicilloic acid  (intracellular)
   Genes: BMB171_C2234 or BMB171_C3122